Path2Models BMID000000141704: Glycolysis / Gluconeogenesis
Organism: Wolbachia sp. subsp. Brugia malayi (strain TRS)
21 reactions and 25 genes.
The model assigns no subsystems; reactions are grouped by the KEGG pathway of their KEGG reaction, so a group may be only a fragment of its pathway. Arrows are two-way because the pipeline did not curate directions.

1. D-fructose-1,6-bisphosphate D-glyceraldehyde-3-phosphate-lyase (glycerone-phosphate-forming), EC 4.1.2.13
   D-fructofuranose 1,6-bisphosphate(4-) <-> D-glyceraldehyde 3-phosphate + glycerone phosphate  (intracellular)
   Genes: Wbm0097 or MetaCyc_GH18_111_MONOMER

2. D-glyceraldehyde-3-phosphate:NAD+ oxidoreductase (phosphorylating), EC 1.2.1.12, 1.2.1.13, 1.2.1.59
   H(+) + NADH(2-) + 3-phosphonato-D-glyceroyl phosphate(4-) <-> D-glyceraldehyde 3-phosphate + NAD(+) + phosphate  (intracellular)
   Genes: Wbm0298

3. D-glyceraldehyde-3-phosphate aldose-ketose-isomerase, EC 5.3.1.1
   glycerone phosphate <-> D-glyceraldehyde 3-phosphate  (intracellular)
   Genes: Wbm0408 or MetaCyc_GH18_465_MONOMER

4. D-glyceraldehyde-3-phosphate:NADP+ oxidoreductase (phosphorylating), EC 1.2.1.13, 1.2.1.59
   H(+) + 3-phosphonato-D-glyceroyl phosphate(4-) + NADPH <-> NADP(+) + D-glyceraldehyde 3-phosphate + phosphate  (intracellular)
   Genes: Wbm0298 or MetaCyc_GH18_340_MONOMER

5. D-glyceraldehyde 3-phosphate:NADP+ oxidoreductase, EC 1.2.1.9
   H2O + NADP(+) + D-glyceraldehyde 3-phosphate <-> 2 H(+) + 3-phospho-D-glycerate + NADPH  (intracellular)
   Genes: MetaCyc_GH18_340_MONOMER

6. 2-Phospho-D-glycerate 2,3-phosphomutase, EC 5.4.2.1, 5.4.2.4
   3-phospho-D-glycerate <-> 2-phospho-D-glycerate  (intracellular)
   Genes: Wbm0403 or MetaCyc_GH18_456_MONOMER

7. 2-phospho-D-glycerate hydro-lyase (phosphoenolpyruvate-forming), EC 4.2.1.11
   H2O + phosphoenolpyruvate <-> 2-phospho-D-glycerate  (intracellular)
   Genes: Wbm0119 or MetaCyc_GH18_142_MONOMER

8. ATP:3-phospho-D-glycerate 1-phosphotransferase, EC 2.7.2.3
   3-phosphonato-D-glyceroyl phosphate(4-) + ADP <-> 3-phospho-D-glycerate + ATP  (intracellular)
   Genes: Wbm0684 or MetaCyc_GH18_793_MONOMER

9. enzyme N6-(dihydrolipoyl)lysine:NAD+ oxidoreductase, EC 1.8.1.4
   H(+) + NADH(2-) + Enzyme N6-(lipoyl)lysine <-> dihydrolipoylprotein + NAD(+)  (intracellular)
   Genes: Wbm0559 or Wbm0561 or Wbm0108 or Wbm0395 or Wbm0207 or Wbm0666 or Wbm0747

10. acetyl-CoA:enzyme N6-(dihydrolipoyl)lysine S-acetyltransferase, EC 2.3.1.12
   dihydrolipoylprotein + acetyl-CoA(4-) <-> CoA + [Dihydrolipoyllysine-residue acetyltransferase] S-acetyldihydrolipoyllysine  (intracellular)
   Genes: Wbm0747 or Wbm0207 or Wbm0559 or Wbm0561 or Wbm0666

11. R03270, EC 1.2.4.1
   H(+) + [Dihydrolipoyllysine-residue acetyltransferase] S-acetyldihydrolipoyllysine + Thiamine diphosphate <-> 2-Hydroxyethyl-ThPP + Enzyme N6-(lipoyl)lysine  (intracellular)
   Genes: Wbm0207 or Wbm0666 or Wbm0559 or Wbm0561 or Wbm0747

12. pyruvate:thiamin diphosphate acetaldehydetransferase (decarboxylating), EC 1.2.4.1, 2.2.1.6, 4.1.1.1
   H(+) + H(+) + pyruvate + Thiamine diphosphate <-> CO(2) + 2-Hydroxyethyl-ThPP  (intracellular)
   Genes: Wbm0207 or Wbm0666 or Wbm0559 or Wbm0561 or Wbm0747 or MetaCyc_GH18_243_MONOMER or MetaCyc_GH18_769_MONOMER

13. pyruvate:ferredoxin 2-oxidoreductase (CoA-acetylating), EC 1.2.7.-, 1.2.7.1
   H(+) + CO(2) + reduced ferredoxin + acetyl-CoA(4-) <-> CoA + oxidized ferredoxin + pyruvate  (intracellular)
   Genes: Wbm0207 or Wbm0559 or Wbm0561 or Wbm0666 or Wbm0747

14. ATP:pyruvate 2-O-phosphotransferase, EC 2.7.1.40
   pyruvate + ATP <-> H(+) + ADP + phosphoenolpyruvate  (intracellular)
   Genes: Wbm0717

15. ATP:oxaloacetate carboxy-lyase (transphosphorylating;phosphoenolpyruvate-forming), EC 4.1.1.49
   CO(2) + ADP + phosphoenolpyruvate <-> ATP + oxaloacetate  (intracellular)

16. (S)-Lactate:NAD+ oxidoreductase, EC 1.1.1.27
   H(+) + NADH(2-) + pyruvate <-> (S)-lactate + NAD(+)  (intracellular)

17. D-Fructose-1,6-bisphosphate 1-phosphohydrolase, EC 3.1.3.11
   H2O + D-fructofuranose 1,6-bisphosphate(4-) <-> beta-D-fructofuranose 6-phosphate(2-) + phosphate  (intracellular)
   Genes: Wbm0158 or MetaCyc_GH18_158_MONOMER or MetaCyc_GH18_186_MONOMER

18. ATP:D-fructose-6-phosphate 1-phosphotransferase, EC 2.7.1.11
   H(+) + D-fructofuranose 1,6-bisphosphate(4-) + ADP <-> ATP + beta-D-fructofuranose 6-phosphate(2-)  (intracellular)
   Genes: Wbm0158

19. ADP:D-fructose-6-phosphate 1-phosphotransferase, EC 2.7.1.146
   H(+) + AMP + D-fructofuranose 1,6-bisphosphate(4-) <-> ADP + beta-D-fructofuranose 6-phosphate(2-)  (intracellular)
   Genes: Wbm0158

20. D-glucose-6-phosphate aldose-ketose-isomerase, EC 5.3.1.9
   beta-D-fructofuranose 6-phosphate(2-) <-> beta-D-glucose 6-phosphate(2-)  (intracellular)

21. alpha-D-Glucose 6-phosphate ketol-isomerase, EC 5.1.3.15, 5.3.1.9
   alpha-D-glucose 6-phosphate(2-) <-> beta-D-glucose 6-phosphate(2-)  (intracellular)

Genes: Wbm0097, MetaCyc_GH18_111_MONOMER, Wbm0207, Wbm0666, Wbm0559, Wbm0561, Wbm0747, MetaCyc_GH18_243_MONOMER, MetaCyc_GH18_769_MONOMER, Wbm0119, MetaCyc_GH18_142_MONOMER, Wbm0403, MetaCyc_GH18_456_MONOMER, Wbm0298, Wbm0408, MetaCyc_GH18_465_MONOMER, Wbm0158, MetaCyc_GH18_158_MONOMER, MetaCyc_GH18_186_MONOMER, Wbm0108, Wbm0395, Wbm0684, MetaCyc_GH18_793_MONOMER, Wbm0717, MetaCyc_GH18_340_MONOMER